AGORA2 Escherichia coli JB1 95: Citric acid cycle
Organism: Escherichia coli JB1 95
26 reactions and 39 genes.

1. aconitase (half-reaction A, Citrate hydro-lyase), EC 4.2.1.3
   Citrate <-> cis-Aconitate + Water  (cytosol)
   Genes: ECJB195_RS03655 or (ECJB195_RS23890 and ECJB195_RS23890)

2. aconitase (half-reaction B, Isocitrate hydro-lyase), EC 4.2.1.3
   cis-Aconitate + Water <-> Isocitrate  (cytosol)
   Genes: ECJB195_RS03655 or (ECJB195_RS23890 and ECJB195_RS23890)

3. isocitrate dehydrogenase NAD irreversible
   Isocitrate + Nicotinamide adenine dinucleotide -> 2-Oxoglutarate + Carbon dioxide + Nicotinamide adenine dinucleotide - reduced  (cytosol)

4. 2-oxoglutarate dehydrogenase, EC 1.2.4.2
   2-Oxoglutarate + proton + Thiamine diphosphate -> 3-Carboxy-1-hydroxypropyl-ThPP + Carbon dioxide  (cytosol)
   Genes: 869682.4.4774_13.peg or 869682.4.5381_11.peg or 869682.4.5382_12.peg

5. 3-Carboxy-1-hydroxypropyl-ThPP:lipoamide, EC 1.2.4.2
   3-Carboxy-1-hydroxypropyl-ThPP + lipoamide <-> S-Succinyldihydrolipoamide + Thiamine diphosphate  (cytosol)
   Genes: 869682.4.4774_13.peg or 869682.4.5381_11.peg or 869682.4.5382_12.peg

6. Isocitrate Dehydrogenase (NADP), EC 1.1.1.42
   Isocitrate + Nicotinamide adenine dinucleotide phosphate -> 2-Oxoglutarate + Carbon dioxide + Nicotinamide adenine dinucleotide phosphate - reduced  (cytosol)
   Genes: 869682.4.611_7.peg

7. Isocitrate lyase, EC 4.1.3.1
   Isocitrate -> glyoxylate + Succinate  (cytosol)
   Genes: 869682.4.3545_41.peg

8. succinate dehydrogenase
   Flavin adenine dinucleotide oxidized + Succinate -> Flavin adenine dinucleotide reduced + Fumarate  (cytosol)

9. fumarate reductase, EC 1.3.99.1
   Fumarate + Menaquinol 8 -> Menaquinone 8 + Succinate  (cytosol)
   Genes: 869682.4.1574_26.peg or 869682.4.1575_24.peg or 869682.4.1577_22.peg

10. Malate dehydrogenase (menaquinone 8 as acceptor), EC 1.1.5.4
   L-malate + Menaquinone 8 -> Menaquinol 8 + Oxaloacetate  (cytosol)
   Genes: 869682.4.3992_40.peg

11. Malate Dehydrogenase, EC 1.1.1.299, 1.1.1.37
   L-malate + Nicotinamide adenine dinucleotide <-> proton + Nicotinamide adenine dinucleotide - reduced + Oxaloacetate  (cytosol)
   Genes: 869682.4.2172_38.peg or 869682.4.2792_38.peg

12. ITP oxaloacetate carboxy lyase adding ITP phosphoenolpyruvate forming, irreversible
   ITP(3-) + Oxaloacetate -> Carbon dioxide + IDP(3-) + Phosphoenolpyruvate  (cytosol)
   Genes: ECJB195_RS00225

13. Oxaloacetate synthase, reversible, EC 2.3.3.1, 2.3.3.3, 4.1.3.7
   Citrate + Coenzyme A + proton <-> Acetyl-CoA + Water + Oxaloacetate  (cytosol)
   Genes: 869682.4.5373.peg

14. phosphoenolpyruvate carboxykinase, EC 4.1.1.49
   ATP + Oxaloacetate -> ADP + Carbon dioxide + Phosphoenolpyruvate  (cytosol)
   Genes: ECJB195_RS13540

15. succinate dehydrogenase (irreversible) (menaquinone8)
   Menaquinone 8 + Succinate -> Fumarate + Menaquinol 8  (cytosol)
   Genes: 869682.4.5376_29.peg or 869682.4.5377_33.peg or 869682.4.5378_27.peg

16. fumarate reductase, EC 1.3.99.1
   2-Demethylmenaquinol 8 + Fumarate -> 2-Demethylmenaquinone 8 + Succinate  (cytosol)
   Genes: 869682.4.1574_26.peg or 869682.4.1575_24.peg or 869682.4.1577_22.peg

17. succinate dehydrogenase (irreversible), EC 1.3.5.2
   Ubiquinone-8 + Succinate -> Fumarate + Ubiquinol-8  (cytosol)
   Genes: 869682.4.5376_29.peg or 869682.4.5377_33.peg or 869682.4.5378_27.peg

18. fumarate reductase, EC 1.3.99.1
   Fumarate + Ubiquinol-8 -> Ubiquinone-8 + Succinate  (cytosol)

19. succinyl-CoA synthetase (ADP-forming), EC 6.2.1.5
   ATP + Coenzyme A + Succinate <-> ADP + hydrogenphosphate + Succinyl-CoA  (cytosol)
   Genes: 869682.4.5383_21.peg or 869682.4.5384_20.peg

20. succinyl-CoA:enzyme N6-(dihydrolipoyl)lysine S-succinyltransferase, irreversible
   dihydrolipoamide + Succinyl-CoA -> S-Succinyldihydrolipoamide + Coenzyme A  (cytosol)
   Genes: 869682.4.4774_13.peg or 869682.4.5381_11.peg or 869682.4.5382_12.peg

21. Fumarase, EC 4.2.1.2
   Fumarate + Water <-> L-malate  (cytosol)
   Genes: 869682.4.1560_36.peg or 869682.4.3793_34.peg or 869682.4.3794_36.peg or 869682.4.785_34.peg

22. (S)-Malate:FAD oxidoreductase, irreversible
   Flavin adenine dinucleotide oxidized + L-malate -> Flavin adenine dinucleotide reduced + Oxaloacetate  (cytosol)
   Genes: WP_000758043.1 or ECJB195_RS07220

23. Malate dehydrogenase (ubiquinone 8 as acceptor), EC 1.1.5.4
   L-malate + Ubiquinone-8 -> Oxaloacetate + Ubiquinol-8  (cytosol)
   Genes: 869682.4.3992_40.peg

24. malic enzyme (NAD), EC 1.1.1.38
   L-malate + Nicotinamide adenine dinucleotide -> Carbon dioxide + Nicotinamide adenine dinucleotide - reduced + Pyruvate  (cytosol)
   Genes: WP_000433464.1 or ECJB195_RS01010

25. Citrate Lyase, EC 4.1.3.6
   Citrate -> Acetate + Oxaloacetate  (cytosol)
   Genes: ECJB195_RS16660 or ECJB195_RS16665 or ECJB195_RS16655

26. succinate dehyrdogenase, EC 1.3.99.1
   Flavin adenine dinucleotide reduced + Ubiquinone-8 <-> Flavin adenine dinucleotide oxidized + Ubiquinol-8  (cytosol)
   Genes: ((ECJB195_RS18510 or ECJB195_RS00810 or WP_000775565.1) and (ECJB195_RS00805 or ECJB195_RS18515)) or ECJB195_RS0228510 or ECJB195_RS00815